Gut microbiome atlas model msp_0639: Drug metabolism - other enzymes
Organism: Faecalibacterium prausnitzii 6 (metagenomic species pangenome msp_0639)
11 reactions.
The model file names no subsystems; reactions are grouped by the subsystem or pathway that their identifiers have in BiGG, VMH, KEGG or MetaCyc, so a group may be only a fragment of its pathway.

1. 5'-deoxy-5-fluorocytidine aminohydrolase (rxn11749), EC 3.5.4.5
   NH3 + Doxifluridine => H2O + H+ + 5'-Deoxy-5-fluorocytidine  (cytosol)

2. 5-fluorouridine:phosphate alpha-D-ribosyltransferase (rxn11757), EC 2.4.2.3
   Ribose 1-phosphate + 5-FU <=> Phosphate + H+ + 5-Fluorouridine  (cytosol)

3. ATP:5-fluorouridine 5'-phosphotransferase (rxn11760), EC 2.7.1.48
   ATP + 5-Fluorouridine <=> ADP + 5-Fluorouridine monophosphate  (cytosol)

4. 5-fluorouridine monophosphate:diphosphate (rxn11759), EC 2.4.2.10
   PRPP + 5-FU => PPi + 5-Fluorouridine monophosphate  (cytosol)

5. ATP:5-fluorodeoxyuridine 5'-phosphotransferase (rxn11761), EC 2.7.1.21
   ATP + Floxuridine => ADP + 5-Fluorodeoxyuridine monophosphate  (cytosol)

6. 6-thioinosine 5'-monophosphate:diphosphate (rxn11765), EC 2.4.2.8
   PRPP + Mercaptopurine <=> PPi + 6-Thioinosine 5'-monophosphate  (cytosol)

7. 6-thioinosine 5'-monophosphate:NAD+ oxidoreductase (rxn11768), EC 1.1.1.205
   H2O + NAD + 6-Thioinosine 5'-monophosphate <=> NADH + H+ + 6-Thioxanthine 5'-monophosphate  (cytosol)

8. 6-methylthiopurine 5'-monophosphate ribonucleotide:diphosphate (rxn11766), EC 2.4.2.8
   PRPP + 6-Methylmercaptopurine => PPi + 6-Methylthioinosine-5'-monophosphate  (cytosol)

9. 6-thioguanosine monophosphate:diphosphate (rxn11773), EC 2.4.2.8
   PRPP + Thioguanine <=> PPi + 6-Thioguanosine monophosphate  (cytosol)

10. 6-thioxanthine 5'-monophosphate:L-glutamine amido-ligase (rxn11772), EC 6.3.5.2
   PPi + AMP + L-Glutamate + H+ + 6-Thioguanosine monophosphate => H2O + ATP + L-Glutamine + 6-Thioxanthine 5'-monophosphate  (cytosol)

11. SN38 glucuronide glucuronosohydrolase (rxn11788), EC 3.2.1.31
   H2O + SN-38G => Glucuronate + SN-38  (cytosol)